Streptomyces albus (jmcamza/biotech-strains-gems): Alternate Carbon Metabolism
Organism: Streptomyces albus
104 reactions and 121 genes.
The model file names no subsystems; reactions are grouped by the subsystem or pathway that their identifiers have in BiGG, VMH, KEGG or MetaCyc, so a group may be only a fragment of its pathway.

- 3-hydroxycinnamic acid + H+ + Nicotinamide adenine dinucleotide - reduced + O2 => 2,3-dihydroxicinnamic acid + H2O + Nicotinamide adenine dinucleotide in the cytosol. 3-hydroxycinnamate hydroxylase (EC 1.14.13.127), encoded by WP_052482507.1.
- 2,3-dihydroxicinnamic acid + O2 => H+ + 2-hydroxy-6-ketononatrienedioate in the cytosol. 2,3-dihydroxycinnamate 1,2-dioxygenase (EC 1.13.11.16), encoded by WP_040255433.1.
- H2O + 2-hydroxy-6-ketononatrienedioate => Fumarate + H+ + 2-Oxopent-4-enoate in the cytosol. 2-hydroxy-6-ketononotrienedioate hydrolase (EC 3.7.1.14), encoded by WP_040255435.1 or WP_052482201.1.
- H2O + 2-Oxopent-4-enoate => 4-Hydroxy-2-oxopentanoate in the cytosol. 2-oxopent-4-enoate hydratase (EC 4.2.1.80), encoded by WP_063778720.1.
- 4-Hydroxy-2-oxopentanoate => Acetaldehyde + Pyruvate in the cytosol. 4-hydroxy-2-oxopentanoate aldolase (EC 4.1.3.39), encoded by WP_040255866.1 or WP_052482549.1.
- Acetaldehyde + H2O + Nicotinamide adenine dinucleotide => Acetate + 2 H+ + Nicotinamide adenine dinucleotide - reduced in the cytosol. Aldehyde dehydrogenase (acetaldehyde, NAD) (EC 1.2.1.5), encoded by WP_040246473.1 or WP_040250031.1 or WP_040251077.1 or WP_040253050.1 or WP_040255418.1 or WP_078844642.1 or WP_078844689.1 or WP_078845037.1.
- Acetaldehyde + H2O + Nicotinamide adenine dinucleotide phosphate => Acetate + 2 H+ + Nicotinamide adenine dinucleotide phosphate - reduced in the cytosol. Aldehyde dehydrogenase (acetaldehyde, NADP) (EC 1.2.1.5), encoded by WP_040246473.1.
- 3-(3-hydroxy-phenyl)propionate + H+ + Nicotinamide adenine dinucleotide - reduced + O2 => 3-(2,3-Dihydroxyphenyl)propanoate + H2O + Nicotinamide adenine dinucleotide in the cytosol. 3-(3-hydroxy-phenyl)propionate hydroxylase (EC 1.14.13.127), encoded by WP_052482507.1.
- 3-(2,3-Dihydroxyphenyl)propanoate + O2 => H+ + 2-Hydroxy-6-oxonona-2,4-diene-1,9-dioate in the cytosol. 2,3-dihydroxypheylpropionate 1,2-dioxygenase (EC 1.13.11.16), encoded by WP_040255433.1.
- H2O + 2-Hydroxy-6-oxonona-2,4-diene-1,9-dioate => H+ + 2-Oxopent-4-enoate + Succinate in the cytosol. 2-hydroxy-6-ketonona-2,4-dienedioic acid hydrolase (EC 3.7.1.14), encoded by WP_040255435.1 or WP_052482201.1.
- 5-Dehydro-D-gluconate + H+ + Nicotinamide adenine dinucleotide phosphate - reduced <=> D-Gluconate + Nicotinamide adenine dinucleotide phosphate in the cytosol. 5-dehydro-D-gluconate reductase (EC 1.1.1.69), encoded by WP_040251680.1.
- ATP + D-Gluconate => 6-Phospho-D-gluconate + ADP + H+ in the cytosol. Gluconokinase (EC 2.7.1.12), encoded by WP_040254909.1.
- Arbutin 6-phosphate + H2O => D-Glucose 6-phosphate + Hydroquinone in the cytosol. Arbutin 6-phosphate glucohydrolase (EC 3.2.1.86), encoded by WP_040253728.1.
- D-Glucose 1-phosphate <=> D-Glucose 6-phosphate in the cytosol. Phosphoglucomutase (EC 5.4.2.5), encoded by WP_040249852.1 or WP_040250566.1 or WP_040255273.1.
- D-Glucose 6-phosphate + UDPglucose => H+ + Alpha,alpha'-Trehalose 6-phosphate + UDP in the cytosol. Alpha,alpha-trehalose-phosphate synthase (UDP-forming) (EC 2.4.1.15), encoded by WP_040252148.1.
- H2O + Alpha,alpha'-Trehalose 6-phosphate => Phosphate + Trehalose in the cytosol. Trehalose-phosphatase (EC 3.1.3.12), encoded by WP_040252145.1.
- Trehalose <=> Maltose in the cytosol. Maltose trehalose isomerase (EC 5.4.99.16), encoded by WP_040248129.1 or WP_040248131.1.
- Maltose + Maltotriose => D-Glucose + Maltotetraose in the cytosol. Amylomaltase (maltotriose) (EC 2.4.1.25), encoded by WP_052482572.1.
- D-Glucose <=> D-Fructose in the cytosol. Xylose isomerase (EC 5.3.1.5), encoded by WP_040246023.1.
- ATP + D-Fructose => ADP + D-Fructose 6-phosphate + H+ in the cytosol. Hexokinase (D-fructose:ATP) (EC 2.7.1.4), encoded by WP_040246107.1 or WP_052482173.1 or WP_052482649.1.
- D-Mannose 6-phosphate <=> D-Fructose 6-phosphate in the cytosol. Mannose-6-phosphate isomerase (EC 5.3.1.8), encoded by WP_040246574.1 or WP_040249383.1.
- Maltose + Maltotetraose => D-Glucose + Maltopentaose in the cytosol. Amylomaltase (maltotetraose) (EC 2.4.1.25), encoded by WP_052482572.1.
- Maltose + Maltopentaose => D-Glucose + Maltohexaose in the cytosol. Amylomaltase (maltopentaose) (EC 2.4.1.25), encoded by WP_052482572.1.
- Maltose + Maltohexaose => D-Glucose + Maltoheptaose in the cytosol. Amylomaltase (maltohexaose) (EC 2.4.1.25), encoded by WP_052482572.1.
- H2O + Maltoheptaose => D-Glucose + Maltohexaose in the cytosol. Maltodextrin glucosidase (maltoheptaose) (EC 3.2.1.20), encoded by WP_040254935.1.
- H2O + Maltohexaose => D-Glucose + Maltopentaose in the cytosol. Maltodextrin glucosidase (maltohexaose) (EC 3.2.1.20), encoded by WP_040254935.1.
- H2O + Maltopentaose => D-Glucose + Maltotetraose in the cytosol. Maltodextrin glucosidase (maltopentaose) (EC 3.2.1.74), encoded by WP_040254935.1.
- H2O + Maltotetraose => D-Glucose + Maltotriose in the cytosol. Maltodextrin glucosidase (maltotetraose), encoded by WP_040254935.1.
- H2O + Maltotriose => D-Glucose + Maltose in the cytosol. Maltodextrin glucosidase (maltotriose) (EC 3.2.1.20), encoded by WP_040254935.1.
- N-acetylmuramate 6-phosphate + H2O => N-Acetyl-D-glucosamine 6-phosphate + D-Lactate in the cytosol. N-acetylmuramate 6-phosphate hydrolase (EC 4.2.1.126), encoded by WP_040252180.1.
- N-Acetyl-D-glucosamine 6-phosphate + H2O => Acetate + D-Glucosamine 6-phosphate in the cytosol. N-acetylglucosamine-6-phosphate deacetylase (EC 3.5.1.25), encoded by WP_040252140.1.
- D-Glucosamine 6-phosphate + H2O => D-Fructose 6-phosphate + Ammonium in the cytosol. Glucosamine-6-phosphate deaminase (EC 3.5.99.6), encoded by WP_040246110.1 or WP_040248492.1.
- N-Acetyl-D-mannosamine 6-phosphate <=> N-Acetyl-D-glucosamine 6-phosphate in the cytosol. N-acetylmannosamine 6-phosphate epimerase (EC 5.1.3.9), no gene assigned.
- N-Acetylneuraminate => N-Acetyl-D-mannosamine + Pyruvate in the cytosol. N-Acetylneuraminate lyase (EC 4.1.3.3), no gene assigned.
- N-Acetyl-D-mannosamine + ATP => N-Acetyl-D-mannosamine 6-phosphate + ADP + H+ in the cytosol. N-acetyl-D-mannosamine kinase (EC 2.7.1.60), no gene assigned.
- D-Glyceraldehyde + H+ + Nicotinamide adenine dinucleotide - reduced <=> Glycerol + Nicotinamide adenine dinucleotide in the cytosol. Alcohol dehydrogenase (glycerol) (EC 1.1.1.72), encoded by WP_040258424.1.
- ATP + Glycerol => ADP + Glycerol 3-phosphate + H+ in the cytosol. Glycerol kinase (EC 2.7.1.30), encoded by WP_040254938.1.
- Glycerol 3-phosphate + Nicotinamide adenine dinucleotide phosphate <=> Dihydroxyacetone phosphate + H+ + Nicotinamide adenine dinucleotide phosphate - reduced in the cytosol. Glycerol-3-phosphate dehydrogenase (NADP) (EC 1.1.1.94), encoded by WP_040247847.1.
- L-Fuculose 1-phosphate <=> Dihydroxyacetone phosphate + L-Lactaldehyde in the cytosol. L-fuculose 1-phosphate aldolase (EC 4.1.2.17), encoded by WP_078845260.1.
- D-Tagatose 1,6-biphosphate <=> Dihydroxyacetone phosphate + Glyceraldehyde 3-phosphate in the cytosol. Tagatose-bisphosphate aldolase (EC 4.1.2.40), no gene assigned.
- H2O + L-Lactaldehyde + Nicotinamide adenine dinucleotide => 2 H+ + L-Lactate + Nicotinamide adenine dinucleotide - reduced in the cytosol. Lactaldehyde dehydrogenase (EC 1.2.1.22), encoded by WP_040246473.1 or WP_040250031.1 or WP_040253050.1 or WP_040258424.1 or WP_078845161.1.
- H+ + L-Lactaldehyde + Nicotinamide adenine dinucleotide - reduced <=> (S)-Propane-1,2-diol + Nicotinamide adenine dinucleotide in the cytosol. Lacaldehyde reductase (S-propane-1,2-diol forming) (EC 1.1.1.77), encoded by WP_052482413.1 or WP_078844689.1.
- Glycerol 3-phosphate + H2O => Glycerol + Phosphate in the cytosol. Glycerol-3-phosphatase (EC 3.1.3.21), encoded by WP_052482046.1.
- H2O + Nicotinamide adenine dinucleotide + Phenylacetaldehyde <=> 2 H+ + Nicotinamide adenine dinucleotide - reduced + Phenylacetic acid in the cytosol. Aldehyde dehydrogenase (phenylacetaldehyde, NAD) (EC 1.2.1.5), encoded by WP_040255193.1 or WP_063778589.1.
- ATP + Coenzyme A + Phenylacetic acid => AMP + Phenylacetyl-CoA + Diphosphate in the cytosol. Phenylacetate-CoA ligase (EC 6.2.1.30), encoded by WP_040255958.1.
- H+ + Nicotinamide adenine dinucleotide phosphate - reduced + O2 + Phenylacetyl-CoA => H2O + Nicotinamide adenine dinucleotide phosphate + Ring 1,2-epoxyphenylacetyl-CoA in the cytosol. Ring 1,2-phenylacetyl-CoA epoxidase (NADPH), encoded by WP_040251082.1 and WP_040251084.1 and WP_040251087.1 and WP_040251089.1 and WP_040257341.1.
- Ring 1,2-epoxyphenylacetyl-CoA <=> 2-oxepin-2(3H)-ylideneacetyl-CoA in the cytosol. Ring 1,2-epoxyphenylacetyl-CoA isomerase (oxepin-CoA forming), encoded by WP_040248650.1.
- 2-oxepin-2(3H)-ylideneacetyl-CoA + 2 H2O + Nicotinamide adenine dinucleotide phosphate => 3-oxo-5,6-dehydrosuberyl-CoA + 2 H+ + Nicotinamide adenine dinucleotide phosphate - reduced in the cytosol. Oxepin-CoA hydrolase/ 3-oxo-5,6-dehydrosuberyl-CoA semialdehyde dehydrogenase (NADP+), encoded by WP_040245898.1 or WP_040246211.1.
- 3-oxo-5,6-dehydrosuberyl-CoA + Coenzyme A => 2,3-dehydroadipyl-CoA + Acetyl-CoA in the cytosol. 3-oxo-5,6-dehydrosuberyl-CoA thiolase (EC 2.3.1.223), encoded by WP_040248650.1 and WP_040255389.1.
- 2,3-dehydroadipyl-CoA + H2O <=> (3S)-3-Hydroxyadipyl-CoA in the cytosol. 2,3-dehydroadipyl-CoA hydratase (EC 4.2.1.17), encoded by WP_040245846.1 or WP_040246582.1.
- (3S)-3-Hydroxyadipyl-CoA + Nicotinamide adenine dinucleotide <=> H+ + Nicotinamide adenine dinucleotide - reduced + 3-Oxoadipyl-CoA in the cytosol. 3-hydroxyadipyl-CoA dehydrogenase (NAD+) (EC 1.1.1.35), encoded by WP_040246056.1.
- H2O + Nicotinamide adenine dinucleotide phosphate + Propanal => 2 H+ + Nicotinamide adenine dinucleotide phosphate - reduced + Propionate (n-C3:0) in the cytosol. Aldehyde dehydrogenase (propanal, NADP), encoded by WP_040246473.1.
- ATP + Coenzyme A + Propionate (n-C3:0) => ADP + Phosphate + Propanoyl-CoA in the cytosol. Acetate-CoA ligase (ADP-forming) (EC 6.2.1.13), encoded by WP_040255451.1.
- Phosphate + Propanoyl-CoA => Coenzyme A + Propanoyl phosphate in the cytosol. Phosphate acetyltransferase (EC 2.3.1.8), no gene assigned.
- ADP + Propanoyl phosphate <=> ATP + Propionate (n-C3:0) in the cytosol. Propionate kinase (EC 2.7.2.15), encoded by WP_040248177.1 or WP_040252145.1.
- Butanal + H2O + Nicotinamide adenine dinucleotide => Butyrate (n-C4:0) + 2 H+ + Nicotinamide adenine dinucleotide - reduced in the cytosol. Aldehyde dehydrogenase (butanal, NAD), encoded by WP_040250031.1 or WP_040253050.1.
- Allantoate + 2 H+ + 2 H2O => CO2 + 2 Ammonium + (-)-Ureidoglycolate in the cytosol. Allantoate amidohydrolase (EC 3.5.3.9), encoded by WP_040256848.1.
- L-Arabinose <=> L-Ribulose in the cytosol. L-arabinose isomerase (EC 5.3.1.4), no gene assigned.
- ATP + L-Ribulose => ADP + H+ + L-Ribulose 5-phosphate in the cytosol. L-ribulokinase (L-ribulose) (EC 2.7.1.16), encoded by WP_040254857.1.
- L-Ribulose 5-phosphate <=> D-Xylulose 5-phosphate in the cytosol. L-ribulose-phosphate 4-epimerase (EC 5.1.3.4), encoded by WP_040252807.1.
- L-Arginine + H2O => L-Citrulline + Ammonium in the cytosol. Arginine deiminase (EC 3.5.3.6), encoded by WP_040246639.1 or WP_052482011.1.
- L-ascorbate-6-phosphate + H2O => 3-keto-L-gulonate-6-phosphate + H+ in the cytosol. L-ascorbate 6-phosphate lactonase (EC 3.1.1.-), encoded by WP_052482753.1.
- 3-keto-L-gulonate-6-phosphate + H+ => CO2 + L-Xylulose 5-phosphate in the cytosol. 3-keto-L-gulonate 6-phosphate decarboxylase (EC 4.1.1.85), no gene assigned.
- L-Xylulose 5-phosphate => L-Ribulose 5-phosphate in the cytosol. L-xylulose 5-phosphate 3-epimerase (EC 5.1.3.22), encoded by WP_078845184.1.
- H2O + 6pgg c => D-Glucose 6-phosphate + D-Glucose in the cytosol. 6-phospho-beta-glucosidase, encoded by WP_040253728.1.
- H2O + Cyclic diguanosine monophosphate => H+ + 5-Phosphoguanylyl(3->5)guanosine in the cytosol. 3,5-cyclic-nucleotide phosphodiesterase, encoded by WP_040246611.1 or WP_040247340.1 or WP_040250610.1 or WP_040251047.1 or WP_040255594.1 or WP_078844794.1 or WP_078844864.1 or WP_078845400.1.
- 2-Dehydro-3-deoxy-D-gluconate + ATP => 2-Dehydro-3-deoxy-D-gluconate 6-phosphate + ADP + H+ in the cytosol. 2-dehydro-3-deoxygluconokinase (EC 2.7.1.45), encoded by WP_078845309.1.
- 2,4-Dihydroxyhept-2-enedioate => Pyruvate + Succinic semialdehyde in the cytosol. 2,4-dihydroxyhept-2-ene-1,7-dioic acid aldolase (EC 4.1.2.52), no gene assigned.
- ATP + Deoxyribose => 2-Deoxy-D-ribose 5-phosphate + ADP + H+ in the cytosol. Deoxyribokinase (EC 2.7.1.15), encoded by WP_040254484.1.
- 2-Deoxy-D-ribose 5-phosphate => Acetaldehyde + Glyceraldehyde 3-phosphate in the cytosol. Deoxyribose-phosphate aldolase (EC 4.1.2.4), encoded by WP_040253053.1.
- 2-Deoxy-D-ribose 1-phosphate <=> 2-Deoxy-D-ribose 5-phosphate in the cytosol. Phosphopentomutase 2 (deoxyribose) (EC 5.4.2.7), no gene assigned.
- D-tartrate => H2O + Oxaloacetate in the cytosol. D(-)-tartrate dehydratase (EC 4.2.1.81), encoded by WP_040248888.1 or WP_040255405.1.
- L-Fucose <=> L-fuculose in the cytosol. L-fucose isomerase (EC 5.3.1.3), encoded by WP_040254860.1.
- ATP + L-fuculose => ADP + L-Fuculose 1-phosphate + H+ in the cytosol. L-fuculokinase (EC 2.7.1.51), no gene assigned.
- Formyl-CoA + Oxalate <=> Formate + Oxalyl-CoA in the cytosol. Formyl-CoA Transferase (EC 2.8.3.16), encoded by WP_040254856.1.
- ATP + D-Fructose 1-phosphate => ADP + D-Fructose 1,6-bisphosphate + H+ in the cytosol. Fructose-1-phosphate kinase (EC 2.7.1.56), encoded by WP_040252138.1.
- H2O + Melibiose => D-Galactose + D-Glucose in the cytosol. A-galactosidase (melibiose) (EC 3.2.1.22), encoded by WP_040252505.1 or WP_040254935.1.
- ATP + D-Galactose <=> ADP + Alpha-D-Galactose 1-phosphate + H+ in the cytosol. Galactokinase (EC 2.7.1.6), encoded by WP_078845109.1.
- D-Glucarate => 5-Dehydro-4-deoxy-D-glucarate + H2O in the cytosol. Glucarate dehydratase (EC 4.2.1.40), encoded by WP_040257495.1.
- 5-Dehydro-4-deoxy-D-glucarate => 2-Hydroxy-3-oxopropanoate + Pyruvate in the cytosol. 5-dehydro-4-deoxyglucarate aldolase (EC 4.1.2.20), no gene assigned.
- Hydroxypyruvate <=> 2-Hydroxy-3-oxopropanoate in the cytosol. Hydroxypyruvate isomerase (EC 5.3.1.22), encoded by WP_078844741.1.
- Galactitol 1-phosphate + Nicotinamide adenine dinucleotide <=> H+ + Nicotinamide adenine dinucleotide - reduced + D-Tagatose 6-phosphate in the cytosol. Galactitol-1-phosphate dehydrogenase (EC 1.1.1.251, 1.1.1.), encoded by WP_040246776.1 or WP_040250612.1.
- ATP + D-Tagatose 6-phosphate => ADP + H+ + D-Tagatose 1,6-biphosphate in the cytosol. Phosphofructokinase (EC 2.7.1.56), encoded by WP_040252138.1.
- H+ + Hydroxypyruvate + Nicotinamide adenine dinucleotide - reduced => (R)-Glycerate + Nicotinamide adenine dinucleotide in the cytosol. Hydroxypyruvate reductase (NADH) (EC 1.1.1.81), encoded by WP_040256631.1 or WP_078844748.1.
- Myo-Inositol + Nicotinamide adenine dinucleotide phosphate <=> H+ + Nicotinamide adenine dinucleotide phosphate - reduced + 2-Inosose in the cytosol. Ketoinositol reductase, encoded by WP_040248970.1.
- H2O + Lactose => D-Galactose + D-Glucose in the cytosol. B-galactosidase (EC 3.2.1.23), encoded by WP_040246481.1 or WP_040253348.1 or WP_078844723.1.
- H2O + Lactose => D-Galactose + D-Glucose in the periplasm. B-galactosidase (EC 3.2.1.23), encoded by WP_078844723.1.
- Succinyl-CoA => (S)-Methylmalonyl-CoA in the cytosol. Methylmalonyl-CoA mutase, encoded by WP_040246209.1.
- (R)-Methylmalonyl-CoA <=> (S)-Methylmalonyl-CoA in the cytosol. Methylmalonyl-CoA epimerase (EC 5.1.99.1), encoded by WP_040248242.1 or WP_078844671.1.
- Succinyl-CoA => (R)-Methylmalonyl-CoA in the cytosol. Methylmalonyl-CoA mutase (EC 5.4.99.2), encoded by WP_040246209.1 or WP_040255151.1 or (WP_040246465.1 and WP_040246466.1) or (WP_040248199.1 and WP_040252865.1).
- 2-Phosphoglycolate + H2O => Glycolate + Phosphate in the cytosol. Phosphoglycolate phosphatase (EC 3.1.3.18), encoded by WP_040246268.1 or WP_040255273.1 or WP_040255355.1.
- Glycolate + Ubiquinone-8 => Glyoxylate + Ubiquinol-8 in the cytosol. Glycolate oxidase, encoded by WP_052482241.1.
- Glycolate + Menaquinone 8 => Glyoxylate + Menaquinol 8 in the cytosol. Glycolate oxidase, encoded by WP_052482241.1.
- 2-Demethylmenaquinone 8 + Glycolate => 2-Demethylmenaquinol 8 + Glyoxylate in the cytosol. Glycolate oxidase, encoded by WP_052482241.1.
- D-Mannose 1-phosphate <=> D-Mannose 6-phosphate in the cytosol. Phosphomannomutase (EC 5.4.2.8), encoded by WP_040252726.1 or WP_040253059.1 or WP_040255168.1 or WP_078844891.1.
- H2O + D-Mannose 6-phosphate => D-Mannose + Phosphate in the cytosol. Mannose 6-phosphate phosphatase, encoded by WP_040254786.1.
- ATP + D-Mannose => ADP + H+ + D-Mannose 6-phosphate in the cytosol. Hexokinase (D-mannose:ATP) (EC 2.7.1.7), encoded by WP_040246107.1.
- ATP + D-Ribose => ADP + H+ + Alpha-D-Ribose 5-phosphate in the cytosol. Ribokinase (EC 2.7.1.15), encoded by WP_040253731.1 or WP_040254484.1.
- H2O + Sucrose => D-Fructose + D-Glucose in the cytosol. Sucrose hydrolyzing enzyme (EC 3.2.1.48), no gene assigned.
- 2-Oxoglutarate + O2 + Taurine => Aminoacetaldehyde + CO2 + H+ + Sulfite + Succinate in the cytosol. Taurine dioxygenase (EC 1.14.11.17), encoded by WP_078845039.1.
- UDPglucose <=> UDPgalactose in the cytosol. UDPglucose 4-epimerase (EC 5.1.3.2), encoded by WP_040248577.1 or WP_040249842.1 or WP_040250930.1 or WP_040252511.1 or WP_040256113.1.
- (S)-3-Methyl-2-oxopentanoate + Coenzyme A + Ferredoxin (oxidized form 4:2) <=> CO2 + H+ + 2-Methylbutanoyl-CoA + Ferredoxin (reduced form 4:2) in the cytosol. 3-methyl-2-oxopentanoate dehydrogenase (ferredoxin), no gene assigned.
- D-Xylose <=> D-Xylulose in the cytosol. Xylose isomerase (EC 5.3.1.5), encoded by WP_040246023.1.
- ATP + D-Xylulose => ADP + H+ + D-Xylulose 5-phosphate in the cytosol. Xylulokinase (EC 2.7.1.17), encoded by WP_040246777.1 or WP_040253870.1.